Lcrispatus_draftGEM_v4 (V-Varga/Vaginomics__GEMs_MCMM): Biosynthesis of various plant secondary metabolites
Organism: an organism or community that the file does not name
4 reactions and 2 genes.

1. ATP L methionine S adenosyltransferase, EC 2.5.1.6
   Orthophosphate + Diphosphate + S Adenosyl L methionine <-> H2O + ATP + L_Methionine  (system)
   Genes: LCRIS_01647 or Lcrispatus_WP_158182074.1
   Rhea 21083; KEGG R00177
   Note: Included by getKEGGModelForOrganism (without HMMs)

2. R11550
   6 Hydroxyferuloyl CoA <-> CoA + Scopoletin  (system)
   Rhea 57863; KEGG R11550
   Note: Included by getKEGGModelForOrganism (without HMMs). Spontaneous reaction

3. R12310
   2 4 Dihydroxycinnamoyl CoA <-> CoA + Umbelliferone  (system)
   KEGG R12310
   Note: Included by getKEGGModelForOrganism (without HMMs). Spontaneous reaction

4. R12886
   3 5 Dehydroshikimate -> Gallate  (system)
   KEGG R12886
   Note: Included by getKEGGModelForOrganism (without HMMs). Spontaneous reaction